Methane metabolism in Rappaport israeli
Subsystem of 1839807.4 (emmamglass/ProbioticsAndWomensHealth), a genome-scale metabolic model of Rappaport israeli. It holds 5 reactions and 5 genes.
The model file names no subsystems; reactions are grouped by the subsystem or pathway that their identifiers have in BiGG, VMH, KEGG or MetaCyc, so a group may be only a fragment of its pathway.
Identifiers like dno:DNO_0476 are KEGG genes, often of other species, which seem to stand in for this genome's matching genes.

1. 5,10-methylenetetrahydromethanopterin:glycine hydroxymethyltransferase (rxn15964_c), EC 2.1.2.-, 2.1.2.1
   H4MPT + L-Serine <-> 5,10-Methylenetetrahydromethanopterin + H2O + Glycine  (cytosol)
   Genes: dno:DNO_0476

2. Fructose-Bisphosphate Aldolase, Putative (rxn31335_c), EC 4.1.2.13
   Glycerone-phosphate + Glyceraldehyde3-phosphate <-> D-fructose-1,6-bisphosphate  (cytosol)
   Genes: paur:FGL86_02705

3. D-Arabino-Hex-3-Ulose-6-Phosphate Isomerase (rxn03644_c), EC 5.3.1.27
   D-arabino-6-Phospho-hex-3-ulose <-> D-fructose-6-phosphate  (cytosol)
   Genes: taz:TREAZ_1966

4. S-FORMYLGLUTATHIONE-HYDROLASE-RXN (rxn38706_c), EC 3.1.2.12
   S-Formylglutathione + H2O <-> GSH + Formate + H+  (cytosol)
   Genes: chj:NCTC10426_01095

5. Formate dehydrogenase (NADP+) (rxn33750_c), EC 1.17.1.10, 1.2.1.43
   NADP + Formate -> NADPH + CO2  (cytosol)
   Genes: dbr:Deba_1743